A KEGG organism pathway
Organism: Bacillus subtilis QB928 (Prokaryotes > Bacteria > Bacilli > Bacillus)
The steps and any description are KEGG's general ones. This genome's genes are matched to them by orthology.

Reaction sequence 1
1. 5-Phospho-alpha-D-ribose 1-diphosphate + L-Glutamine => 5-Phosphoribosylamine. 5-Phosphoribosylamine + Diphosphate + L-Glutamate <=> L-Glutamine + 5-Phospho-alpha-D-ribose 1-diphosphate + H2O (R01072, EC 2.4.2.14). Catalysed by amidophosphoribosyltransferase: purF (B657_06490).
2. 5-Phosphoribosylamine => 5'-Phosphoribosylglycinamide. ATP + 5-Phosphoribosylamine + Glycine <=> ADP + Orthophosphate + 5'-Phosphoribosylglycinamide (R04144, EC 6.3.4.13). Catalysed by phosphoribosylamine---glycine ligase: purD (B657_06530).
3. 5'-Phosphoribosylglycinamide => 5'-Phosphoribosyl-N-formylglycinamide. 10-Formyltetrahydrofolate + 5'-Phosphoribosylglycinamide <=> Tetrahydrofolate + 5'-Phosphoribosyl-N-formylglycinamide (R04325, EC 2.1.2.2). Catalysed by phosphoribosylglycinamide formyltransferase 1: purN (B657_06510). Alternatively: Formate + ATP + 5'-Phosphoribosylglycinamide <=> ADP + Orthophosphate + 5'-Phosphoribosyl-N-formylglycinamide (R06974, EC 6.3.1.21). Catalysed by phosphoribosylglycinamide formyltransferase 2: purT (B657_02230).
4. 5'-Phosphoribosyl-N-formylglycinamide => 2-(Formamido)-N1-(5'-phosphoribosyl)acetamidine. ATP + 5'-Phosphoribosyl-N-formylglycinamide + L-Glutamine + H2O <=> ADP + Orthophosphate + 2-(Formamido)-N1-(5'-phosphoribosyl)acetamidine + L-Glutamate (R04463, EC 6.3.5.3). Catalysed by phosphoribosylformylglycinamidine synthase subunit PurS: purS (B657_06460); phosphoribosylformylglycinamidine synthase subunit PurQ / glutaminase: purQ (B657_06470); phosphoribosylformylglycinamidine synthase subunit PurL: purL (B657_06480).
5. 2-(Formamido)-N1-(5'-phosphoribosyl)acetamidine => Aminoimidazole ribotide. ATP + 2-(Formamido)-N1-(5'-phosphoribosyl)acetamidine <=> ADP + Orthophosphate + Aminoimidazole ribotide (R04208, EC 6.3.3.1). Catalysed by phosphoribosylformylglycinamidine cyclo-ligase: purM (B657_06500).
6. Aminoimidazole ribotide => 5-Carboxyamino-1-(5-phospho-D-ribosyl)imidazole. ATP + Aminoimidazole ribotide + HCO3- <=> ADP + Orthophosphate + 5-Carboxyamino-1-(5-phospho-D-ribosyl)imidazole (R07404, EC 6.3.4.18). Catalysed by 5-(carboxyamino)imidazole ribonucleotide synthase: purK (B657_06430).
7. 5-Carboxyamino-1-(5-phospho-D-ribosyl)imidazole <=> 1-(5-Phospho-D-ribosyl)-5-amino-4-imidazolecarboxylate (R07405, EC 5.4.99.18). Catalysed by 5-(carboxyamino)imidazole ribonucleotide mutase: purE (B657_06420).
8. 1-(5-Phospho-D-ribosyl)-5-amino-4-imidazolecarboxylate <=> 1-(5'-Phosphoribosyl)-5-amino-4-(N-succinocarboxamide)-imidazole. ATP + 1-(5-Phospho-D-ribosyl)-5-amino-4-imidazolecarboxylate + L-Aspartate <=> ADP + Orthophosphate + 1-(5'-Phosphoribosyl)-5-amino-4-(N-succinocarboxamide)-imidazole (R04591, EC 6.3.2.6). Catalysed by phosphoribosylaminoimidazole-succinocarboxamide synthase: purC (B657_06450).
9. 1-(5'-Phosphoribosyl)-5-amino-4-(N-succinocarboxamide)-imidazole <=> 1-(5'-Phosphoribosyl)-5-amino-4-imidazolecarboxamide. 1-(5'-Phosphoribosyl)-5-amino-4-(N-succinocarboxamide)-imidazole <=> Fumarate + 1-(5'-Phosphoribosyl)-5-amino-4-imidazolecarboxamide (R04559, EC 4.3.2.2). Catalysed by adenylosuccinate lyase: purB (B657_06440).
10. 1-(5'-Phosphoribosyl)-5-amino-4-imidazolecarboxamide => 1-(5'-Phosphoribosyl)-5-formamido-4-imidazolecarboxamide. 10-Formyltetrahydrofolate + 1-(5'-Phosphoribosyl)-5-amino-4-imidazolecarboxamide <=> Tetrahydrofolate + 1-(5'-Phosphoribosyl)-5-formamido-4-imidazolecarboxamide (R04560, EC 2.1.2.3). Catalysed by phosphoribosylaminoimidazolecarboxamide formyltransferase / IMP cyclohydrolase: purH (B657_06520).
11. 1-(5'-Phosphoribosyl)-5-formamido-4-imidazolecarboxamide <=> IMP. IMP + H2O <=> 1-(5'-Phosphoribosyl)-5-formamido-4-imidazolecarboxamide (R01127, EC 3.5.4.10). Catalysed by phosphoribosylaminoimidazolecarboxamide formyltransferase / IMP cyclohydrolase: purH.

Reaction sequence 2 (genes listed for only part of it)
1. AMP => IMP. Reaction R00181. No gene is listed for this step.
2. IMP => Inosine. IMP + H2O <=> Inosine + Orthophosphate (R01126, EC 3.1.3.5). Catalysed by 2',3'-cyclic-nucleotide 2'-phosphodiesterase / 3'-nucleotidase / 5'-nucleotidase: yfkN (B657_07840).
3. From the substrate of step 1: AMP => Adenosine. AMP + H2O <=> Adenosine + Orthophosphate (R00183, EC 3.1.3.5). Catalysed by 2',3'-cyclic-nucleotide 2'-phosphodiesterase / 3'-nucleotidase / 5'-nucleotidase: yfkN.
4. Adenosine => Inosine. Adenosine + H2O <=> Inosine + Ammonia (R01560, EC 3.5.4.4). Catalysed by purine-nucleoside/S-methyl-5'-thioadenosine phosphorylase / adenosine deaminase: B657_15370.
5. Inosine <=> Hypoxanthine. Inosine + Orthophosphate <=> Hypoxanthine + alpha-D-Ribose 1-phosphate (R01863, EC 2.4.2.1). Catalysed by purine-nucleoside phosphorylase: pupG (B657_23490); purine-nucleoside phosphorylase: deoD (B657_19630); purine-nucleoside/S-methyl-5'-thioadenosine phosphorylase / adenosine deaminase: B657_15370.
6. Hypoxanthine => Xanthine. Hypoxanthine + NAD+ + H2O <=> Xanthine + NADH + H+ (R01768, EC 1.17.1.4). Catalysed by xanthine dehydrogenase molybdenum-binding subunit: pucD (B657_32480); xanthine dehydrogenase FAD-binding subunit: pucC (B657_32490); xanthine dehydrogenase iron-sulfur-binding subunit: pucE (B657_32470).
7. Xanthine => Urate. Xanthine + NAD+ + H2O <=> Urate + NADH + H+ (R02103, EC 1.17.1.4). Catalysed by xanthine dehydrogenase molybdenum-binding subunit: pucD; xanthine dehydrogenase FAD-binding subunit: pucC; xanthine dehydrogenase iron-sulfur-binding subunit: pucE.

Reaction sequence 3
1. IMP => Xanthosine 5'-phosphate. IMP + NAD+ + H2O <=> Xanthosine 5'-phosphate + NADH + H+ (R01130, EC 1.1.1.205). Catalysed by IMP dehydrogenase: guaB (B657_00090).
2. Xanthosine 5'-phosphate => GMP. ATP + Xanthosine 5'-phosphate + Ammonia <=> AMP + Diphosphate + GMP (R01230, EC 6.3.5.2). Catalysed by GMP synthase (glutamine-hydrolysing): guaA (B657_06360). Alternatively: ATP + Xanthosine 5'-phosphate + L-Glutamine + H2O <=> AMP + Diphosphate + GMP + L-Glutamate (R01231, EC 6.3.5.2). Catalysed by GMP synthase (glutamine-hydrolysing): guaA.
3. GMP <=> GDP. ATP + GMP <=> ADP + GDP (R00332, EC 2.7.4.8). Catalysed by guanylate kinase: gmk (B657_15680).
4. GDP <=> GTP. ATP + GDP <=> ADP + GTP (R00330, EC 2.7.4.6). Catalysed by nucleoside-diphosphate kinase: ndk (B657_22730).

Reaction sequence 4
1. IMP => N6-(1,2-Dicarboxyethyl)-AMP. GTP + IMP + L-Aspartate <=> GDP + Orthophosphate + N6-(1,2-Dicarboxyethyl)-AMP (R01135, EC 6.3.4.4). Catalysed by adenylosuccinate synthase: purA (B657_40420).
2. N6-(1,2-Dicarboxyethyl)-AMP => AMP. N6-(1,2-Dicarboxyethyl)-AMP <=> Fumarate + AMP (R01083, EC 4.3.2.2). Catalysed by adenylosuccinate lyase: purB.
3. AMP <=> ADP. ATP + AMP <=> 2 ADP (R00127, EC 2.7.4.3). Catalysed by adenylate kinase: adk (B657_01370).
4. ADP <=> ATP. ATP + NDP <=> ADP + Nucleoside triphosphate (R00331, EC 2.7.4.6). Catalysed by nucleoside-diphosphate kinase: ndk.

Reaction sequence 5
1. ADP => dADP. dADP + Thioredoxin disulfide + H2O <=> Thioredoxin + ADP (R02017, EC 1.17.4.1). Catalysed by ribonucleoside-diphosphate reductase alpha chain: nrdE (B657_17380); ribonucleoside-diphosphate reductase beta chain: nrdF (B657_17390).
2. dADP <=> dATP. ATP + dADP <=> ADP + dATP (R01137, EC 2.7.4.6). Catalysed by nucleoside-diphosphate kinase: ndk.
3. New starting compound: GDP => dGDP. dGDP + Thioredoxin disulfide + H2O <=> GDP + Thioredoxin (R02019, EC 1.17.4.1). Catalysed by ribonucleoside-diphosphate reductase alpha chain: nrdE; ribonucleoside-diphosphate reductase beta chain: nrdF.
4. dGDP <=> dGTP. ATP + dGDP <=> ADP + dGTP (R01857, EC 2.7.4.6). Catalysed by nucleoside-diphosphate kinase: ndk.
5. New starting compound: CDP => dCDP. dCDP + Thioredoxin disulfide + H2O <=> Thioredoxin + CDP (R02024, EC 1.17.4.1). Catalysed by ribonucleoside-diphosphate reductase alpha chain: nrdE; ribonucleoside-diphosphate reductase beta chain: nrdF.
6. dCDP => dCTP. ATP + dCDP <=> ADP + dCTP (R02326, EC 2.7.4.6). Catalysed by nucleoside-diphosphate kinase: ndk.
7. New starting compound: UDP => dUDP. dUDP + Thioredoxin disulfide + H2O <=> Thioredoxin + UDP (R02018, EC 1.17.4.1). Catalysed by ribonucleoside-diphosphate reductase alpha chain: nrdE; ribonucleoside-diphosphate reductase beta chain: nrdF.
8. dUDP => dUTP. ATP + dUDP <=> ADP + dUTP (R02331, EC 2.7.4.6). Catalysed by nucleoside-diphosphate kinase: ndk.

Reaction sequence 6
1. GMP => Guanosine. GMP + H2O <=> Guanosine + Orthophosphate (R01227, EC 3.1.3.5). Catalysed by 2',3'-cyclic-nucleotide 2'-phosphodiesterase / 3'-nucleotidase / 5'-nucleotidase: yfkN.
2. Guanosine <=> Guanine. Guanosine + Orthophosphate <=> Guanine + alpha-D-Ribose 1-phosphate (R02147, EC 2.4.2.1). Catalysed by purine-nucleoside phosphorylase: pupG; purine-nucleoside phosphorylase: deoD; purine-nucleoside/S-methyl-5'-thioadenosine phosphorylase / adenosine deaminase: B657_15370.
3. Guanine => Xanthine. Guanine + H2O <=> Xanthine + Ammonia (R01676, EC 3.5.4.3). Catalysed by guanine deaminase: guaD (B657_13170).
4. Xanthine => Urate. Reaction R02103 (pucD, pucC, pucE), as in step 7 of reaction sequence 2.

Reaction sequence 7 (genes listed for only part of it)
1. Xanthine => Urate. Reaction R02103 (pucD, pucC, pucE), as in step 7 of reaction sequence 2.
2. Urate => 5-Hydroxyisourate. Urate + Oxygen + H2O <=> 5-Hydroxyisourate + Hydrogen peroxide (R02106, EC 1.7.3.3). Catalysed by urate oxidase / 2-oxo-4-hydroxy-4-carboxy-5-ureidoimidazoline decarboxylase: pucL (B657_32450).
3. 5-Hydroxyisourate => 5-Hydroxy-2-oxo-4-ureido-2,5-dihydro-1H-imidazole-5-carboxylate. 5-Hydroxyisourate + H2O <=> 5-Hydroxy-2-oxo-4-ureido-2,5-dihydro-1H-imidazole-5-carboxylate (R06601, EC 3.5.2.17). Catalysed by 5-hydroxyisourate hydrolase: pucM (B657_32460).
4. 5-Hydroxy-2-oxo-4-ureido-2,5-dihydro-1H-imidazole-5-carboxylate => (S)-Allantoin. 5-Hydroxy-2-oxo-4-ureido-2,5-dihydro-1H-imidazole-5-carboxylate <=> (S)-Allantoin + CO2 (R06604, EC 4.1.1.97). Catalysed by urate oxidase / 2-oxo-4-hydroxy-4-carboxy-5-ureidoimidazoline decarboxylase: pucL.
5. (S)-Allantoin <=> Allantoate. (S)-Allantoin + H2O <=> Allantoate (R02425, EC 3.5.2.5). Catalysed by allantoinase: pucH (B657_32410).
6. Allantoate <=> Urea. Reaction R02422. No gene is listed for this step.

Further reactions
* D-Ribose 5-phosphate => 5-Phospho-alpha-D-ribose 1-diphosphate. ATP + D-Ribose 5-phosphate <=> AMP + 5-Phospho-alpha-D-ribose 1-diphosphate (R01049, EC 2.7.6.1). Catalysed by ribose-phosphate pyrophosphokinase: prs (B657_00510).
* 1-(5'-Phosphoribosyl)-5-amino-4-imidazolecarboxamide <=> 5-Amino-4-imidazolecarboxyamide. 1-(5'-Phosphoribosyl)-5-amino-4-imidazolecarboxamide + Diphosphate <=> 5-Amino-4-imidazolecarboxyamide + 5-Phospho-alpha-D-ribose 1-diphosphate (R04378, EC 2.4.2.7). Catalysed by adenine phosphoribosyltransferase: apt (B657_27610).
* Adenine => Hypoxanthine. Adenine + H2O <=> Hypoxanthine + Ammonia (R01244, EC 3.5.4.2). Catalysed by adenine deaminase: yerA (B657_06560), adeC (B657_14520).
* Hypoxanthine => IMP. IMP + Diphosphate <=> Hypoxanthine + 5-Phospho-alpha-D-ribose 1-diphosphate (R01132, EC 2.4.2.8). Catalysed by hypoxanthine phosphoribosyltransferase: hprT (B657_00680).
* Adenine <=> Deoxyadenosine. Deoxyadenosine + Orthophosphate <=> Adenine + 2-Deoxy-D-ribose 1-phosphate (R02557, EC 2.4.2.1). Catalysed by purine-nucleoside phosphorylase: pupG; purine-nucleoside phosphorylase: deoD.
* Deoxyadenosine => dAMP. ATP + Deoxyadenosine <=> ADP + dAMP (R02089, EC 2.7.1.76). Catalysed by deoxyadenosine/deoxycytidine kinase: dck (B657_00140).
* dAMP <=> dADP. ATP + dAMP <=> ADP + dADP (R01547, EC 2.7.4.3). Catalysed by adenylate kinase: adk.
* dAMP <=> Deoxyadenosine. dAMP + H2O <=> Deoxyadenosine + Orthophosphate (R02088, EC 3.1.3.5). Catalysed by 2',3'-cyclic-nucleotide 2'-phosphodiesterase / 3'-nucleotidase / 5'-nucleotidase: yfkN.
* Deoxyinosine <=> Hypoxanthine. Deoxyinosine + Orthophosphate <=> Hypoxanthine + 2-Deoxy-D-ribose 1-phosphate (R02748, EC 2.4.2.1). Catalysed by purine-nucleoside phosphorylase: pupG; purine-nucleoside phosphorylase: deoD.
* AMP <=> Adenine. AMP + Diphosphate <=> Adenine + 5-Phospho-alpha-D-ribose 1-diphosphate (R00190, EC 2.4.2.7). Catalysed by adenine phosphoribosyltransferase: apt.
* Adenosine <=> Adenine. Adenosine + Orthophosphate <=> Adenine + alpha-D-Ribose 1-phosphate (R01561, EC 2.4.2.1). Catalysed by purine-nucleoside phosphorylase: pupG; purine-nucleoside phosphorylase: deoD; purine-nucleoside/S-methyl-5'-thioadenosine phosphorylase / adenosine deaminase: B657_15370.
* Xanthine => Xanthosine 5'-phosphate. Xanthosine 5'-phosphate + Diphosphate <=> Xanthine + 5-Phospho-alpha-D-ribose 1-diphosphate (R02142, EC 2.4.2.22, 2.4.2.8). Catalysed by hypoxanthine phosphoribosyltransferase: hprT; xanthine phosphoribosyltransferase: xpt (B657_22070).
* Xanthosine 5'-phosphate => Xanthosine. Xanthosine 5'-phosphate + H2O <=> Xanthosine + Orthophosphate (R02719, EC 3.1.3.5). Catalysed by 2',3'-cyclic-nucleotide 2'-phosphodiesterase / 3'-nucleotidase / 5'-nucleotidase: yfkN.
* Xanthosine <=> Xanthine. Xanthosine + Orthophosphate <=> Xanthine + alpha-D-Ribose 1-phosphate (R02297, EC 2.4.2.1). Catalysed by purine-nucleoside phosphorylase: pupG; purine-nucleoside phosphorylase: deoD.
* Allantoate => (S)-Ureidoglycine. Allantoate + H2O <=> (S)-Ureidoglycine + Ammonia + CO2 (R02423, EC 3.5.3.9). Catalysed by allantoate deiminase: pucF (B657_32530).
* Urea => HCO3- + Ammonia. Urea + 2 H2O <=> HCO3- + 2 Ammonia (R13420, EC 3.5.1.5). Catalysed by urease subunit alpha: ureC (B657_36640); urease subunit beta: ureB (B657_36650); urease subunit gamma: ureA (B657_36660).
* (S)-Ureidoglycine => Glycine + Oxalureate. (S)-Ureidoglycine + Glyoxylate <=> Glycine + Oxalureate (R10908, EC 2.6.1.112). Catalysed by (S)-ureidoglycine---glyoxylate transaminase: pucG (B657_32520).
* GMP => IMP. IMP + Ammonia + NADP+ <=> GMP + NADPH + H+ (R01134, EC 1.7.1.7). Catalysed by GMP reductase: guaC (B657_32130).
* Guanine => GMP. GMP + Diphosphate <=> Guanine + 5-Phospho-alpha-D-ribose 1-diphosphate (R01229, EC 2.4.2.22, 2.4.2.8). Catalysed by hypoxanthine phosphoribosyltransferase: hprT; xanthine phosphoribosyltransferase: xpt.
* dGTP => dGMP. dGTP + H2O <=> dGMP + Diphosphate (R01855, EC 3.6.1.-). Catalysed by XTP/dITP diphosphohydrolase: rdgB (B657_28360).
* dGMP <=> Deoxyguanosine. dGMP + H2O <=> Deoxyguanosine + Orthophosphate (R01968, EC 3.1.3.5). Catalysed by 2',3'-cyclic-nucleotide 2'-phosphodiesterase / 3'-nucleotidase / 5'-nucleotidase: yfkN.
* Deoxyguanosine <=> dGMP. ATP + Deoxyguanosine <=> ADP + dGMP (R01967, EC 2.7.1.113). Catalysed by deoxyguanosine kinase: dgk (B657_00150).
* dGMP <=> dGDP. ATP + dGMP <=> ADP + dGDP (R02090, EC 2.7.4.8). Catalysed by guanylate kinase: gmk.
* N6-Succino-2-amino-2'-deoxyadenylate => dZMP. N6-Succino-2-amino-2'-deoxyadenylate <=> dZMP + Fumarate (R12851, EC 4.3.2.2). Catalysed by adenylosuccinate lyase: purB.
* dZMP => dZDP. dZMP + ATP <=> dZDP + ADP (R12852, EC 2.7.4.8). Catalysed by guanylate kinase: gmk.
* dZDP => dZTP. dZDP + ATP <=> dZTP + ADP (R12853, EC 2.7.4.6). Catalysed by nucleoside-diphosphate kinase: ndk.
* Deoxyguanosine <=> Guanine. Deoxyguanosine + Orthophosphate <=> Guanine + 2-Deoxy-D-ribose 1-phosphate (R01969, EC 2.4.2.1). Catalysed by purine-nucleoside phosphorylase: pupG; purine-nucleoside phosphorylase: deoD.
* GTP => Guanosine 3'-diphosphate 5'-triphosphate. ATP + GTP <=> AMP + Guanosine 3'-diphosphate 5'-triphosphate (R00429, EC 2.7.6.5). Catalysed by GTP diphosphokinase / guanosine-3',5'-bis(diphosphate) 3'-diphosphatase: relA (B657_27600); GTP pyrophosphokinase: relP (B657_11600), relQ (B657_38480).
* Guanosine 3',5'-bis(diphosphate) <=> GDP. Guanosine 3',5'-bis(diphosphate) + H2O <=> GDP + Diphosphate (R00336, EC 3.1.7.2). Catalysed by GTP diphosphokinase / guanosine-3',5'-bis(diphosphate) 3'-diphosphatase: relA.
* IDP <=> ITP. ATP + IDP <=> ADP + ITP (R00722, EC 2.7.4.6). Catalysed by nucleoside-diphosphate kinase: ndk.
* ITP => IMP. ITP + H2O <=> IMP + Diphosphate (R00720, EC 3.6.1.66). Catalysed by XTP/dITP diphosphohydrolase: rdgB.
* ADP-ribose => D-Ribose 5-phosphate. ADP-ribose + H2O <=> AMP + D-Ribose 5-phosphate (R01054, EC 3.6.1.13, 3.6.1.-). Catalysed by ADP-ribose diphosphatase: nudF (B657_23610).
* alpha-D-Ribose 1-phosphate <=> D-Ribose 5-phosphate (R01057, EC 5.4.2.2, 5.4.2.7). Catalysed by phosphoglucomutase: pgcA (B657_09310); phosphopentomutase: drm (B657_23500).
* XTP => Xanthosine 5'-phosphate. XTP + H2O <=> Xanthosine 5'-phosphate + Diphosphate (R02720, EC 3.6.1.66). Catalysed by XTP/dITP diphosphohydrolase: rdgB.
* dIDP <=> dITP. ATP + dIDP <=> ADP + dITP (R03530, EC 2.7.4.6). Catalysed by nucleoside-diphosphate kinase: ndk.
* dITP => 2'-Deoxyinosine 5'-phosphate. dITP + H2O <=> 2'-Deoxyinosine 5'-phosphate + Diphosphate (R03531, EC 3.6.1.66). Catalysed by XTP/dITP diphosphohydrolase: rdgB.
* 2',3'-Cyclic AMP => 3'-AMP. 2',3'-Cyclic AMP + H2O <=> 3'-AMP (R03537, EC 3.1.4.16). Catalysed by 2',3'-cyclic-nucleotide 2'-phosphodiesterase / 3'-nucleotidase / 5'-nucleotidase: yfkN; 2',3'-cyclic-nucleotide 2'-phosphodiesterase: ymdB (B657_16970).
* 3'-AMP => Adenosine. 3'-AMP + H2O <=> Adenosine + Orthophosphate (R01562, EC 3.1.3.6). Catalysed by 2',3'-cyclic-nucleotide 2'-phosphodiesterase / 3'-nucleotidase / 5'-nucleotidase: yfkN.
* 2',3'-Cyclic GMP => Guanosine 3'-phosphate. 2',3'-Cyclic GMP + H2O <=> Guanosine 3'-phosphate (R05135, EC 3.1.4.16). Catalysed by 2',3'-cyclic-nucleotide 2'-phosphodiesterase / 3'-nucleotidase / 5'-nucleotidase: yfkN; 2',3'-cyclic-nucleotide 2'-phosphodiesterase: ymdB.
* Guanosine 3'-phosphate => Guanosine. Guanosine 3'-phosphate + H2O <=> Guanosine + Orthophosphate (R02148, EC 3.1.3.6). Catalysed by 2',3'-cyclic-nucleotide 2'-phosphodiesterase / 3'-nucleotidase / 5'-nucleotidase: yfkN.
* Sulfate => Adenylyl sulfate. ATP + Sulfate <=> Diphosphate + Adenylyl sulfate (R00529, EC 2.7.7.4). Catalysed by sulfate adenylyltransferase: yitA (B657_10920), sat (B657_15590).
* Adenylyl sulfate => 3'-Phosphoadenylyl sulfate. ATP + Adenylyl sulfate <=> ADP + 3'-Phosphoadenylyl sulfate (R00509, EC 2.7.1.25). Catalysed by adenylylsulfate kinase: yisZ (B657_10910), cysC (B657_15600).

Name of this pathway: Purine metabolism - Bacillus subtilis QB928
KEGG pathway bsq00230
Class: Metabolism > Nucleotide metabolism

Modules complete in this genome
* De novo purine biosynthesis, PRPP + glutamine => IMP (M00048)
* Adenine ribonucleotide biosynthesis, IMP => ADP,ATP (M00049)
* Guanine ribonucleotide biosynthesis, IMP => GDP,GTP (M00050)
* Deoxyribonucleotide biosynthesis, ADP/GDP/CDP/UDP => dATP/dGTP/dCTP/dUTP (M00053)
* PRPP biosynthesis, ribose-5P => PRPP (M00005)
* Guanine ribonucleotide degradation, GMP => Urate (M00959)
* Adenine ribonucleotide degradation, AMP => Urate (M00958)
